Cardiolipin Biosynthesis CL(18:1(11Z)/16:1(9Z)/18:1(11Z)/16:1(9Z)) (SMP0078656, PW079672)

Organism: Bos taurus
Category: Metabolic
Propagated by homology from PW029335

Description
Cardiolipin (CL) is an important component of the inner mitochondrial membrane where it constitutes about 20% of the total lipid composition. It is essential for the optimal function of numerous enzymes that are involved in mitochondrial energy metabolism. (Wikipedia) Cardiolipin biosynthesis occurs mainly in the mitochondria, but there also exists an alternative synthesis route for CDP-diacylglycerol that takes place in the endoplasmic reticulum. This second route may supplement this pathway. All membrane-localized enzymes are coloured dark green in the image. First, dihydroxyacetone phosphate (or glycerone phosphate) from glycolysis is used by the cytosolic enzyme glycerol-3-phosphate dehydrogenase [NAD(+)] to synthesize sn-glycerol 3-phosphate. Second, the mitochondrial outer membrane enzyme glycerol-3-phosphate acyltransferase esterifies an acyl-group to the sn-1 position of sn-glycerol 3-phosphate to form 1-acyl-sn-glycerol 3-phosphate (lysophosphatidic acid or LPA). Third, the enzyme 1-acyl-sn-glycerol-3-phosphate acyltransferase converts LPA into phosphatidic acid (PA or 1,2-diacyl-sn-glycerol 3-phosphate) by esterifying an acyl-group to the sn-2 position of the glycerol backbone. PA is then transferred to the inner mitochondrial membrane to continue cardiolipin synthesis. Fourth, magnesium-dependent phosphatidate cytidylyltransferase catalyzes the conversion of PA into CDP-diacylglycerol. Fifth, CDP-diacylglycerol--glycerol-3-phosphate 3-phosphatidyltransferase synthesizes phosphatidylglycerophosphate (PGP). Sixth, phosphatidylglycerophosphatase and protein-tyrosine phosphatase dephosphorylates PGP to form phosphatidylglycerol (PG). Last, cardiolipin synthase catalyzes the synthesis of cardiolipin by transferring a phosphatidyl group from a second CDP-diacylglycerol to PG. It requires a divalent metal cation cofactor.

Reactions and transport
1. NADH + Dihydroxyacetone phosphate + Hydrogen Ion => NAD + Glycerol 3-phosphate; catalysed by Glycerol-3-phosphate dehydrogenase [NAD(+)], cytoplasmic (GPD1)
2. Glycerol 3-phosphate + cis-Vaccenoyl-CoA => Coenzyme A + LPA(18:1(11Z)/0:0); catalysed by Dihydroxyacetone phosphate acyltransferase (GNPAT)
3. Palmitoleyl-CoA + LPA(18:1(11Z)/0:0) => Coenzyme A + PA(18:1(11Z)/16:1(9Z)); catalysed by 1-acyl-sn-glycerol-3-phosphate acyltransferase delta (AGPAT4)
4. Transport: PA(18:1(11Z)/16:1(9Z)) [Mitochondrial Outer Membrane] => PA(18:1(11Z)/16:1(9Z)) [Mitochondrial Inner Membrane]
5. Cytidine triphosphate + PA(18:1(11Z)/16:1(9Z)) => CDP-DG(18:1(11Z)/16:1(9Z)) + Pyrophosphate; catalysed by Phosphatidate cytidylyltransferase 2 (CDS2); EC 2.7.7.41
6. CDP-DG(18:1(11Z)/16:1(9Z)) + Glycerol 3-phosphate => Cytidine monophosphate + PGP(18:1(11Z)/16:1(9Z)); catalysed by CDP-diacylglycerol--glycerol-3-phosphate 3-phosphatidyltransferase, mitochondrial (PGS1); EC 2.7.8.5
7. Water + PGP(18:1(11Z)/16:1(9Z)) => PG(18:1(11Z)/16:1(9Z)) + Phosphate; catalysed by Protein tyrosine phosphatase, mitochondrial 1 (PTPMT1)
8. PG(18:1(11Z)/16:1(9Z)) + CDP-DG(18:1(11Z)/16:1(9Z)) => Cytidine monophosphate + CL(18:1(11Z)/16:1(9Z)/18:1(11Z)/16:1(9Z)); catalysed by CRLS1 protein (CRLS1)

Linked pathways
Glycolysis via Dihydroxyacetone phosphate

Proteins
Glycerol-3-phosphate dehydrogenase [NAD(+)], cytoplasmic (GPD1, Q5EA88); Phosphatidate cytidylyltransferase 2 (CDS2, A0JNC1); Dihydroxyacetone phosphate acyltransferase (GNPAT, A4IF87); CDP-diacylglycerol--glycerol-3-phosphate 3-phosphatidyltransferase, mitochondrial (PGS1, Q2KJ28); CRLS1 protein (CRLS1, A5PJS7); Protein tyrosine phosphatase, mitochondrial 1 (PTPMT1, Q2NKZ7); 1-acyl-sn-glycerol-3-phosphate acyltransferase delta (AGPAT4, Q5E9R2)

Metabolites
CDP-DG(18:1(11Z)/16:1(9Z)); CL(18:1(11Z)/16:1(9Z)/18:1(11Z)/16:1(9Z)); Coenzyme A; Cytidine monophosphate; Cytidine triphosphate; Dihydroxyacetone phosphate; Glycerol 3-phosphate; Hydrogen Ion; LPA(18:1(11Z)/0:0); NAD; NADH; PA(18:1(11Z)/16:1(9Z)); PG(18:1(11Z)/16:1(9Z)); PGP(18:1(11Z)/16:1(9Z)); Palmitoleyl-CoA; Phosphate; Pyrophosphate; Water; cis-Vaccenoyl-CoA

References
PMID 22409430